De Novo Triacylglycerol Biosynthesis TG(21:0/i-12:0/i-13:0) (SMP0105976, PW107017)

Organism: Rattus norvegicus
Category: Metabolite Pathway / Metabolic

Reactions:
1. NADH + Dihydroxyacetone phosphate + Hydrogen Ion => NAD + Glycerol 3-phosphate; catalyst: Glycerol-3-phosphate dehydrogenase [NAD(+)], cytoplasmic (Gpd1l)
2. Heneicosanoyl-CoA + Glycerol 3-phosphate => Coenzyme A + LPA(21:0/0:0); catalyst: Glycerol-3-phosphate acyltransferase 2, mitochondrial (Gpat2)
3. Transport: LPA(21:0/0:0) [Mitochondrial Outer Membrane] => LPA(21:0/0:0) [Endoplasmic Reticulum Membrane]
4. LPA(21:0/0:0) + Isododecanoyl-CoA => Coenzyme A + PA(21:0/i-12:0); catalyst: 1-acylglycerol-3-phosphate O-acyltransferase 1
5. PA(21:0/i-12:0) + Water => Phosphate + DG(21:0/i-12:0/0:0); catalyst: Lipin 2
6. Isotridecanoyl-CoA + DG(21:0/i-12:0/0:0) => Coenzyme A + TG(21:0/i-12:0/i-13:0); catalyst: Diacylglycerol O-acyltransferase (Dgat1)

Linked pathways:
Glycolysis via Dihydroxyacetone phosphate

Proteins:
Glycerol-3-phosphate dehydrogenase [NAD(+)] (Gpd1l, D3ZAP9); Glycerol-3-phosphate acyltransferase 2, mitochondrial (Gpat2, D3ZI76); 1-acylglycerol-3-phosphate O-acyltransferase 1; Lipin 2; Diacylglycerol O-acyltransferase 1 (Dgat1, Q9ERM3)

Metabolites:
Coenzyme A; DG(21:0/i-12:0/0:0); Dihydroxyacetone phosphate; Glycerol 3-phosphate; Heneicosanoyl-CoA; Hydrogen Ion; Isododecanoyl-CoA; Isotridecanoyl-CoA; LPA(21:0/0:0); NAD; NADH; PA(21:0/i-12:0); Phosphate; TG(21:0/i-12:0/i-13:0); Water

Summary:
A triglyceride (TG, triacylglycerol, TAG, or triacylglyceride) is an ester derived from glycerol and three fatty acids. Triglycerides are the main constituents of body fat in humans and other animals, as well as vegetable fat. They are also present in the blood to enable the bidirectional transference of adipose fat and blood glucose from the liver, and are a major component of human skin oils (Wikipedia). De novo biosynthesis of triglycerides is also known as the phosphatidic acid pathway, and it is mainly associated with the liver and adipose tissue. All membrane-localized enzymes are coloured dark green in the image. First, dihydroxyacetone phosphate (or glycerone phosphate) from glycolysis is used by the cytosolic enzyme glycerol-3-phosphate dehydrogenase [NAD(+)] to synthesize sn-glycerol 3-phosphate. Second, the mitochondrial outer membrane enzyme glycerol-3-phosphate acyltransferase esterifies an acyl-group to the sn-1 position of sn-glycerol 3-phosphate to form 1-acyl-sn-glycerol 3-phosphate (lysophosphatidic acid or LPA). The next three steps are localized to the endoplasmic reticulum membrane. The enzyme 1-acyl-sn-glycerol-3-phosphate acyltransferase converts LPA into phosphatidic acid (1,2-diacyl-sn-glycerol 3-phosphate) by esterifying an acyl-group to the sn-2 position of the glycerol backbone. Next, magnesium-dependent phosphatidate phosphatase catalyzes the conversion of phosphatidic acid into diacylglycerol. Last, the enzyme diacylglycerol O-acyltransferase synthesizes triacylglycerol from diacylglycerol and a fatty acyl-CoA.

References:
PMID 15057822, PMID 22673903